AGORA2 Streptococcus pneumoniae GA54644: Alanine and aspartate metabolism
Organism: Streptococcus pneumoniae GA54644
8 reactions and 10 genes.

reaction | equation | compartment | EC | gene rule | PMID
ALAD_L: L-alanine dehydrogenase | L-alanine + H2O + NAD+ → H+ + NADH + Ammonium + Pyruvate | cytosol | 1.4.1.1 | 760859.3.919.peg or 760859.3.920.peg or 760859.3.921.peg | -
ALAR: Alanine Racemase | L-alanine ⇌ D-alanine | cytosol | 5.1.1.1 | 760859.3.1687.peg | -
ALAALA: D-alanine--D-alanine ligase (EC 6.3.2.4) | 2 D-alanine + ATP → ADP + D-Alanyl-D-alanine + H+ + phosphate | cytosol | 6.3.2.4 | - | -
ARGSL: Argininosuccinate Lyase | N(omega)-(L-Arginino)succinate ⇌ L-arginine + Fumarate | cytosol | 4.3.2.1 | 760859.3.104_26.peg or 760859.3.50_25.peg | -
ARGSS: Argininosuccinate Synthase | L-aspartate + ATP + L-citrulline → AMP + N(omega)-(L-Arginino)succinate + H+ + Diphosphate | cytosol | 6.3.4.5 | 760859.3.103_23.peg | -
ASNS2: asparagine synthetase | L-aspartate + ATP + Ammonium → AMP + L-asparagine + H+ + Diphosphate | cytosol | 6.3.1.1 | 760859.3.1947.peg | -
r0127: L-Asparagine Amidohydrolase / Cyanoamino Acid Metabolism / Nitrogen Metabolism Ec:3.5.1.1 Ec:3.5.1.38 | L-asparagine + H2O → L-aspartate + Ammonium | cytosol | 3.5.1.38 | 760859.3.1976_15.peg | -
ASPTA: Aspartate Transaminase | 2-Oxoglutarate + L-aspartate ⇌ L-glutamate + Oxaloacetate | cytosol | 2.6.1.1 | 760859.3.1496.peg | -

Genes: 760859.3.919.peg, 760859.3.920.peg, 760859.3.921.peg, 760859.3.1687.peg, 760859.3.104_26.peg, 760859.3.50_25.peg, 760859.3.103_23.peg, 760859.3.1947.peg, 760859.3.1496.peg, 760859.3.1976_15.peg